ROS detoxification in Salmonella enterica subsp enterica serovar Montevideo str 4441 H
Subsystem of AGORA2 Salmonella enterica subsp enterica serovar Montevideo str 4441 H, a genome-scale metabolic model of Salmonella enterica subsp enterica serovar Montevideo str 4441 H, version 2.01. It holds 3 reactions and 8 genes.

- 2 proton + 2 superoxide → Hydrogen peroxide + O2 in the cytosol. Superoxide Dismutase (EC 1.15.1.1), encoded by SEEM41H_RS21075 or (WP_000007294.1 or SEEM41H_RS15575) or SEEM41H_RS15530.
- Hydrogen peroxide + Reduced thioredoxin → 2 Water + Oxidized thioredoxin in the cytosol. hydrogen peroxide reductase (thioredoxin) (EC 1.11.1.7), encoded by SEEM41H_RS07135.
- 2 Hydrogen peroxide → 2 Water + O2 in the cytosol. Hydrogen-Peroxide:Hydrogen-Peroxide Oxidoreductase Ec:1.11.1.6, encoded by (WP_000019114.1 or SEEM41H_RS16060 or SEEM41H_RS20830) or (SEEM41H_RS20830 or SEEM41H_RS16060 or WP_000019114.1).

Genes: SEEM41H_RS21075, WP_000007294.1, SEEM41H_RS15575, SEEM41H_RS15530, SEEM41H_RS07135, WP_000019114.1, SEEM41H_RS16060, SEEM41H_RS20830